AGORA2 Shigella sonnei 3233 85: Pyrimidine synthesis
Organism: Shigella sonnei 3233 85
23 reactions and 17 genes.

reaction | equation | compartment | EC | gene rule | PMID
CBPS: Carbamoyl-Phosphate Synthase (Glutamine-Hydrolysing) | 2 ATP + L-glutamine + H2O + Bicarbonate → 2 ADP + Carbamoyl phosphate + L-glutamate + 2 H+ + phosphate | cytosol | 6.3.5.5 | 766163.3.26_4.peg or 766163.3.27_1.peg | -
ASPCT: aspartate carbamoyltransferase | L-aspartate + Carbamoyl phosphate → N-Carbamoyl-L-aspartate + H+ + phosphate | cytosol | 2.1.3.2 | 766163.3.4853_5.peg | -
DHORTS: Dihydroorotase | (S)-dihydroorotate + H2O ⇌ N-Carbamoyl-L-aspartate + H+ | cytosol | 3.5.2.3 | 766163.3.1143_6.peg | -
CTPS2: CTP Synthase (Glutamine) | ATP + L-glutamine + H2O + UTP → ADP + CTP + L-glutamate + 2 H+ + phosphate | cytosol | 6.3.4.2 | 766163.3.3294_19.peg | -
DHORD2: dihydoorotic acid dehydrogenase (quinone8) | (S)-dihydroorotate + Ubiquinone-8 → Orotate + Ubiquinol-8 | cytosol | 1.3.5.2 | 766163.3.1028_12.peg | -
OROTPT: Orotidine-5-phosphate pyrophosphate phosphoribosyltransferase | Orotate + 5-Phospho-alpha-D-ribose 1-diphosphate → Orotidine 5-phosphate + Diphosphate | cytosol | 2.4.2.10 | 766163.3.4204_13.peg | -
OMPDC: Orotidine-5-Phosphate Decarboxylase | H+ + Orotidine 5-phosphate → CO2 + UMP | cytosol | 4.1.1.23 | 766163.3.2049_14.peg | -
DHORD5: dihydroorotic acid (menaquinone-8) | (S)-dihydroorotate + Menaquinone 8 → Menaquinol 8 + Orotate | cytosol | 1.3.5.2 | 766163.3.1028_12.peg | -
URIK1: Uridine Kinase (ATP:Uridine) | ATP + Uridine → ADP + H+ + UMP | cytosol | 2.7.1.213, 2.7.1.48 | BD79_RS11920 | -
URIK10: cytidine kinase (dCTP:Cytidine) | Cytidine + dCTP → CMP + dCDP + H+ | cytosol | 2.7.1.48 | BD79_RS11920 | -
URIK11: cytidine kinase (dUTP:Cytidine) | Cytidine + dUTP → CMP + dUDP + H+ | cytosol | 2.7.1.48 | BD79_RS11920 | -
URIK12: cytidine kinase (dATP:Cytidine) | Cytidine + dATP → CMP + dADP + H+ | cytosol | 2.7.1.48 | BD79_RS11920 | -
URIK13: cytidine kinase (dGTP:Cytidine) | Cytidine + dGTP → CMP + dGDP + H+ | cytosol | 2.7.1.48 | BD79_RS11920 | -
URIK14: cytidine kinase (dTTP:Cytidine) | Cytidine + dTTP → CMP + dTDP + H+ | cytosol | 2.7.1.48 | BD79_RS11920 | -
URIK2: uridine kinase (GTP:Uridine) | GTP + Uridine → GDP + H+ + UMP | cytosol | 2.7.1.48 | BD79_RS11920 | -
URIK3: uridine kinase (ITP:Uridine) | ITP(3-) + Uridine → H+ + IDP(3-) + UMP | cytosol | 2.7.1.48 | BD79_RS11920 | -
URIK4: uridine kinase (UTP:Uridine) | Uridine + UTP → H+ + UDP + UMP | cytosol | 2.7.1.48 | BD79_RS11920 | -
URIK5: uridine kinase (dCTP:Uridine) | dCTP + Uridine → dCDP + H+ + UMP | cytosol | 2.7.1.48 | BD79_RS11920 | -
URIK6: uridine kinase (dUTP:Uridine) | dUTP + Uridine → dUDP + H+ + UMP | cytosol | 2.7.1.48 | BD79_RS11920 | -
URIK7: uridine kinase (dATP:Uridine) | dATP + Uridine → dADP + H+ + UMP | cytosol | 2.7.1.48 | BD79_RS11920 | -
URIK8: uridine kinase (dGTP:Uridine) | dGTP + Uridine → dGDP + H+ + UMP | cytosol | 2.7.1.48 | BD79_RS11920 | -
URIK9: uridine kinase (dTTP:Uridine) | dTTP + Uridine → dTDP + H+ + UMP | cytosol | 2.7.1.48 | BD79_RS11920 | -
YUMPS: yUMP synthetase | alpha-D-Ribose 5-phosphate + uracil ⇌ H2O + Pseudouridine 5-phosphate | cytosol | 4.2.1.70 | (BD79_RS06195 and BD79_RS10575) or (BD79_RS21900 and BD79_RS13290 and BD79_RS11235 and BD79_RS08945 and BD79_RS17115 and BD79_RS16890) | -

Genes: 766163.3.4853_5.peg, 766163.3.26_4.peg, 766163.3.27_1.peg, 766163.3.3294_19.peg, 766163.3.1028_12.peg, 766163.3.1143_6.peg, 766163.3.2049_14.peg, 766163.3.4204_13.peg, BD79_RS11920, BD79_RS06195, BD79_RS10575, BD79_RS21900, BD79_RS13290, BD79_RS11235, BD79_RS08945, BD79_RS17115, BD79_RS16890